Cholesterol metabolism in Staphylococcus aureus HIF003 B2N C
Subsystem of AGORA2 Staphylococcus aureus HIF003 B2N C, a genome-scale metabolic model of Staphylococcus aureus HIF003 B2N C, version 2.01. It holds 6 reactions and 5 genes.

1. Dimethylallyltranstransferase (DMATT), EC 2.5.1.1
   Dimethylallyl diphosphate + Isopentenyl diphosphate -> Geranyl diphosphate + Diphosphate  (cytosol)
   Genes: unknown gene and SW1_RS08640 and unknown genes
   Rhea 22411; KEGG R01658; MetaNetX MNXR97512

2. Geranyltranstransferase (GRTT), EC 2.5.1.10
   Geranyl diphosphate + Isopentenyl diphosphate -> Farnesyl diphosphate + Diphosphate  (cytosol)
   Genes: unknown genes and SW1_RS08640 and unknown gene
   Rhea 19364; KEGG R02003; MetaNetX MNXR99634

3. farnesyl-diphosphate:farnesyl-diphosphate farnesyltransferase (4,4-diapophytoene forming) (FRDPFT)
   2 Farnesyl diphosphate -> Dehydrosqualene + 2 Diphosphate  (cytosol)
   Genes: SW1_RS13805
   MetaNetX MNXR67183

4. Farnesyltranstransferase (FRTT), EC 2.5.1.29
   Farnesyl diphosphate + Isopentenyl diphosphate -> 2-trans,6-trans,10-trans-geranylgeranyl diphosphate(3-) + Diphosphate  (cytosol)
   Genes: SW1_RS08390 or SW1_RS08400
   MetaNetX MNXR55435

5. Farnesyltranstransferase (Trans, Trans, Cis-Geranylgeranyl Diphosphate-Generating) (FT), EC 2.5.1.-
   Farnesyl diphosphate + Isopentenyl diphosphate -> Diphosphate + trans,trans,cis-Geranylgeranyl diphosphate  (cytosol)
   Genes: SW1_RS07320
   MetaNetX MNXR99666

6. (R)-Mevalonate:NADP+ Oxidoreductase (Coa Acylating) (r0488), EC 1.1.1.34
   CoA + (R)-mevalonate + 2 NADP+ <-> 2 H+ + Hydroxymethylglutaryl-CoA + 2 NADPH  (cytosol)
   MetaNetX MNXR2981